Novobiocin biosynthesis - Campylobacter jejuni subsp. jejuni 35925B2
KEGG pathway cjq00401
Organism: Campylobacter jejuni subsp. jejuni 35925B2 (Prokaryotes > Bacteria > Campylobacterota > Campylobacter)
The steps and any description are KEGG's general ones. This genome's genes are matched to them by orthology.
Class: Metabolism > Biosynthesis of other secondary metabolites

[Reactions]
  L-Tyrosine <=> 3-(4-Hydroxyphenyl)pyruvate. L-Tyrosine + 2-Oxoglutarate <=> 3-(4-Hydroxyphenyl)pyruvate + L-Glutamate (R00734, EC 2.6.1.1, 2.6.1.9). Catalysed by aspartate aminotransferase: UC78_0725; histidinol-phosphate aminotransferase: hisC (UC78_0306).
  Prephenate => 3-(4-Hydroxyphenyl)pyruvate. Prephenate + NAD+ <=> 3-(4-Hydroxyphenyl)pyruvate + CO2 + NADH + H+ (R01728, EC 1.3.1.12). Catalysed by prephenate dehydrogenase: UC78_0132.
